Merged_Matrix_Aarash_Sampling (opencobra/cobratoolbox): Reactions with no subsystem (part 52 of 165)
Organism: Escherichia coli str. K-12 substr. MG1655
21493 reactions and 207 genes.

reaction | equation | compartment | EC | gene rule | PMID
tl_elo_b2557_76_rib2 | 98268 H2O + rib_70_elo1_b2557_76_cplx → 98268 EF-G.GDP + 98268 EF-Tu.GDP + 8436 ala1_tRNA + 2812 ala2_tRNA + 5852 arg1_tRNA + 76 argW_tRNA + 4104 asn1_tRNA + 6156 asp1_tRNA + 1064 cysT_tRNA + 76 fmet_tRNA + 2964 gln1_tRNA + 988 gln2_tRNA + 6916 glu1_tRNA + 7448 gly1_tRNA + 76 glyT_tRNA + 1064 glyU_tRNA + 196536 H+ + 3040 hisR_tRNA + 4180 ile1_tRNA + 76 ile2_tRNA + 6688 leu1_tRNA + 684 leu2_tRNA + 1672 leuU_tRNA + 152 leuW_tRNA + 304 leuZ_tRNA + 3192 lys1_tRNA + 2508 met1_tRNA + 491720 mg2 + 3572 phe1_tRNA + 196536 Phosphate + 3724 pro1_tRNA + 380 pro2_tRNA + 152 proL_tRNA + 380 proM_tRNA + rib_70_elo2_b2557_76_cplx + 988 ser1_tRNA + 1444 ser2_tRNA + 760 ser3_tRNA + 152 serT_tRNA + 1368 serV_tRNA + 2356 thr1_tRNA + 988 thr2_tRNA + 1292 thr3_tRNA + 152 thrU_tRNA + 1368 trpT_tRNA + 1976 tyr1_tRNA + 3496 val1_tRNA + 1596 val2_tRNA + 1672 val3_tRNA | several | - | - | -
tl_elo_b2559_10_rib1 | 1770 EF-G.GTP + 160 EF-Tu.GTP.ala1-tRNA + 40 EF-Tu.GTP.ala2-tRNA + 140 EF-Tu.GTP.arg1-tRNA + 30 EF-Tu.GTP.argX-tRNA + 50 EF-Tu.GTP.asn1-tRNA + 80 EF-Tu.GTP.asp1-tRNA + 30 EF-Tu.GTP.cysT-tRNA + 30 EF-Tu.GTP.gln1-tRNA + 20 EF-Tu.GTP.gln2-tRNA + 120 EF-Tu.GTP.glu1-tRNA + 100 EF-Tu.GTP.gly1-tRNA + 40 EF-Tu.GTP.glyT-tRNA + 90 EF-Tu.GTP.hisR-tRNA + 80 EF-Tu.GTP.ile1-tRNA + 20 EF-Tu.GTP.ile2-tRNA + 70 EF-Tu.GTP.leu1-tRNA + 30 EF-Tu.GTP.leu2-tRNA + 20 EF-Tu.GTP.leuU-tRNA + 20 EF-Tu.GTP.leuZ-tRNA + 50 EF-Tu.GTP.lys1-tRNA + 80 EF-Tu.GTP.met1-tRNA + 70 EF-Tu.GTP.phe1-tRNA + 30 EF-Tu.GTP.pro1-tRNA + 10 EF-Tu.GTP.proL-tRNA + 10 EF-Tu.GTP.proM-tRNA + 10 EF-Tu.GTP.ser1-tRNA + 20 EF-Tu.GTP.ser2-tRNA + 10 EF-Tu.GTP.ser3-tRNA + 30 EF-Tu.GTP.serV-tRNA + 20 EF-Tu.GTP.thr1-tRNA + 10 EF-Tu.GTP.thr2-tRNA + 50 EF-Tu.GTP.thr3-tRNA + 30 EF-Tu.GTP.trpT-tRNA + 30 EF-Tu.GTP.tyr1-tRNA + 90 EF-Tu.GTP.val1-tRNA + 40 EF-Tu.GTP.val2-tRNA + 10 EF-Tu.GTP.val3-tRNA + 8850 mg2 + rib_ini_b2559_10 → rib_70_elo1_b2559_10_cplx | several | - | - | -
tl_elo_b2559_10_rib2 | 1760 H2O + rib_70_elo1_b2559_10_cplx → 1760 EF-G.GDP + 1760 EF-Tu.GDP + 160 ala1_tRNA + 40 ala2_tRNA + 140 arg1_tRNA + 30 argX_tRNA + 50 asn1_tRNA + 70 asp1_tRNA + 30 cysT_tRNA + 10 fmet_tRNA + 30 gln1_tRNA + 20 gln2_tRNA + 120 glu1_tRNA + 100 gly1_tRNA + 40 glyT_tRNA + 3520 H+ + 90 hisR_tRNA + 80 ile1_tRNA + 20 ile2_tRNA + 70 leu1_tRNA + 30 leu2_tRNA + 20 leuU_tRNA + 20 leuZ_tRNA + 50 lys1_tRNA + 80 met1_tRNA + 8850 mg2 + 70 phe1_tRNA + 3520 Phosphate + 30 pro1_tRNA + 10 proL_tRNA + 10 proM_tRNA + rib_70_elo2_b2559_10_cplx + 10 ser1_tRNA + 20 ser2_tRNA + 10 ser3_tRNA + 30 serV_tRNA + 20 thr1_tRNA + 10 thr2_tRNA + 50 thr3_tRNA + 30 trpT_tRNA + 30 tyr1_tRNA + 90 val1_tRNA + 40 val2_tRNA + 10 val3_tRNA | several | - | - | -
tl_elo_b2559_1_rib1 | 177 EF-G.GTP + 16 EF-Tu.GTP.ala1-tRNA + 4 EF-Tu.GTP.ala2-tRNA + 14 EF-Tu.GTP.arg1-tRNA + 3 EF-Tu.GTP.argX-tRNA + 5 EF-Tu.GTP.asn1-tRNA + 8 EF-Tu.GTP.asp1-tRNA + 3 EF-Tu.GTP.cysT-tRNA + 3 EF-Tu.GTP.gln1-tRNA + 2 EF-Tu.GTP.gln2-tRNA + 12 EF-Tu.GTP.glu1-tRNA + 10 EF-Tu.GTP.gly1-tRNA + 4 EF-Tu.GTP.glyT-tRNA + 9 EF-Tu.GTP.hisR-tRNA + 8 EF-Tu.GTP.ile1-tRNA + 2 EF-Tu.GTP.ile2-tRNA + 7 EF-Tu.GTP.leu1-tRNA + 3 EF-Tu.GTP.leu2-tRNA + 2 EF-Tu.GTP.leuU-tRNA + 2 EF-Tu.GTP.leuZ-tRNA + 5 EF-Tu.GTP.lys1-tRNA + 8 EF-Tu.GTP.met1-tRNA + 7 EF-Tu.GTP.phe1-tRNA + 3 EF-Tu.GTP.pro1-tRNA + EF-Tu.GTP.proL-tRNA + EF-Tu.GTP.proM-tRNA + EF-Tu.GTP.ser1-tRNA + 2 EF-Tu.GTP.ser2-tRNA + EF-Tu.GTP.ser3-tRNA + 3 EF-Tu.GTP.serV-tRNA + 2 EF-Tu.GTP.thr1-tRNA + EF-Tu.GTP.thr2-tRNA + 5 EF-Tu.GTP.thr3-tRNA + 3 EF-Tu.GTP.trpT-tRNA + 3 EF-Tu.GTP.tyr1-tRNA + 9 EF-Tu.GTP.val1-tRNA + 4 EF-Tu.GTP.val2-tRNA + EF-Tu.GTP.val3-tRNA + 885 mg2 + rib_ini_b2559_1 → rib_70_elo1_b2559_1_cplx | several | - | - | -
tl_elo_b2559_1_rib2 | 176 H2O + rib_70_elo1_b2559_1_cplx → 176 EF-G.GDP + 176 EF-Tu.GDP + 16 ala1_tRNA + 4 ala2_tRNA + 14 arg1_tRNA + 3 argX_tRNA + 5 asn1_tRNA + 7 asp1_tRNA + 3 cysT_tRNA + fmet_tRNA + 3 gln1_tRNA + 2 gln2_tRNA + 12 glu1_tRNA + 10 gly1_tRNA + 4 glyT_tRNA + 352 H+ + 9 hisR_tRNA + 8 ile1_tRNA + 2 ile2_tRNA + 7 leu1_tRNA + 3 leu2_tRNA + 2 leuU_tRNA + 2 leuZ_tRNA + 5 lys1_tRNA + 8 met1_tRNA + 885 mg2 + 7 phe1_tRNA + 352 Phosphate + 3 pro1_tRNA + proL_tRNA + proM_tRNA + rib_70_elo2_b2559_1_cplx + ser1_tRNA + 2 ser2_tRNA + ser3_tRNA + 3 serV_tRNA + 2 thr1_tRNA + thr2_tRNA + 5 thr3_tRNA + 3 trpT_tRNA + 3 tyr1_tRNA + 9 val1_tRNA + 4 val2_tRNA + val3_tRNA | several | - | - | -
tl_elo_b2559_5_rib1 | 885 EF-G.GTP + 80 EF-Tu.GTP.ala1-tRNA + 20 EF-Tu.GTP.ala2-tRNA + 70 EF-Tu.GTP.arg1-tRNA + 15 EF-Tu.GTP.argX-tRNA + 25 EF-Tu.GTP.asn1-tRNA + 40 EF-Tu.GTP.asp1-tRNA + 15 EF-Tu.GTP.cysT-tRNA + 15 EF-Tu.GTP.gln1-tRNA + 10 EF-Tu.GTP.gln2-tRNA + 60 EF-Tu.GTP.glu1-tRNA + 50 EF-Tu.GTP.gly1-tRNA + 20 EF-Tu.GTP.glyT-tRNA + 45 EF-Tu.GTP.hisR-tRNA + 40 EF-Tu.GTP.ile1-tRNA + 10 EF-Tu.GTP.ile2-tRNA + 35 EF-Tu.GTP.leu1-tRNA + 15 EF-Tu.GTP.leu2-tRNA + 10 EF-Tu.GTP.leuU-tRNA + 10 EF-Tu.GTP.leuZ-tRNA + 25 EF-Tu.GTP.lys1-tRNA + 40 EF-Tu.GTP.met1-tRNA + 35 EF-Tu.GTP.phe1-tRNA + 15 EF-Tu.GTP.pro1-tRNA + 5 EF-Tu.GTP.proL-tRNA + 5 EF-Tu.GTP.proM-tRNA + 5 EF-Tu.GTP.ser1-tRNA + 10 EF-Tu.GTP.ser2-tRNA + 5 EF-Tu.GTP.ser3-tRNA + 15 EF-Tu.GTP.serV-tRNA + 10 EF-Tu.GTP.thr1-tRNA + 5 EF-Tu.GTP.thr2-tRNA + 25 EF-Tu.GTP.thr3-tRNA + 15 EF-Tu.GTP.trpT-tRNA + 15 EF-Tu.GTP.tyr1-tRNA + 45 EF-Tu.GTP.val1-tRNA + 20 EF-Tu.GTP.val2-tRNA + 5 EF-Tu.GTP.val3-tRNA + 4425 mg2 + rib_ini_b2559_5 → rib_70_elo1_b2559_5_cplx | several | - | - | -
tl_elo_b2559_5_rib2 | 880 H2O + rib_70_elo1_b2559_5_cplx → 880 EF-G.GDP + 880 EF-Tu.GDP + 80 ala1_tRNA + 20 ala2_tRNA + 70 arg1_tRNA + 15 argX_tRNA + 25 asn1_tRNA + 35 asp1_tRNA + 15 cysT_tRNA + 5 fmet_tRNA + 15 gln1_tRNA + 10 gln2_tRNA + 60 glu1_tRNA + 50 gly1_tRNA + 20 glyT_tRNA + 1760 H+ + 45 hisR_tRNA + 40 ile1_tRNA + 10 ile2_tRNA + 35 leu1_tRNA + 15 leu2_tRNA + 10 leuU_tRNA + 10 leuZ_tRNA + 25 lys1_tRNA + 40 met1_tRNA + 4425 mg2 + 35 phe1_tRNA + 1760 Phosphate + 15 pro1_tRNA + 5 proL_tRNA + 5 proM_tRNA + rib_70_elo2_b2559_5_cplx + 5 ser1_tRNA + 10 ser2_tRNA + 5 ser3_tRNA + 15 serV_tRNA + 10 thr1_tRNA + 5 thr2_tRNA + 25 thr3_tRNA + 15 trpT_tRNA + 15 tyr1_tRNA + 45 val1_tRNA + 20 val2_tRNA + 5 val3_tRNA | several | - | - | -
tl_elo_b2560_12_rib1 | 2520 EF-G.GTP + 108 EF-Tu.GTP.ala1-tRNA + 48 EF-Tu.GTP.ala2-tRNA + 204 EF-Tu.GTP.arg1-tRNA + 24 EF-Tu.GTP.argX-tRNA + 60 EF-Tu.GTP.asn1-tRNA + 120 EF-Tu.GTP.asp1-tRNA + 36 EF-Tu.GTP.cysT-tRNA + 120 EF-Tu.GTP.gln1-tRNA + 48 EF-Tu.GTP.gln2-tRNA + 96 EF-Tu.GTP.glu1-tRNA + 120 EF-Tu.GTP.gly1-tRNA + 24 EF-Tu.GTP.glyT-tRNA + 12 EF-Tu.GTP.glyU-tRNA + 60 EF-Tu.GTP.hisR-tRNA + 84 EF-Tu.GTP.ile1-tRNA + 24 EF-Tu.GTP.ile2-tRNA + 180 EF-Tu.GTP.leu1-tRNA + 72 EF-Tu.GTP.leu2-tRNA + 60 EF-Tu.GTP.leuU-tRNA + 12 EF-Tu.GTP.leuW-tRNA + 96 EF-Tu.GTP.leuZ-tRNA + 36 EF-Tu.GTP.lys1-tRNA + 36 EF-Tu.GTP.met1-tRNA + 120 EF-Tu.GTP.phe1-tRNA + 132 EF-Tu.GTP.pro1-tRNA + 12 EF-Tu.GTP.proL-tRNA + 12 EF-Tu.GTP.ser1-tRNA + 12 EF-Tu.GTP.ser2-tRNA + 96 EF-Tu.GTP.serV-tRNA + 60 EF-Tu.GTP.thr1-tRNA + 36 EF-Tu.GTP.thr2-tRNA + 36 EF-Tu.GTP.thr3-tRNA + 12 EF-Tu.GTP.thrU-tRNA + 84 EF-Tu.GTP.trpT-tRNA + 84 EF-Tu.GTP.tyr1-tRNA + 60 EF-Tu.GTP.val1-tRNA + 24 EF-Tu.GTP.val2-tRNA + 60 EF-Tu.GTP.val3-tRNA + 12600 mg2 + rib_ini_b2560_12 → rib_70_elo1_b2560_12_cplx | several | - | - | -
tl_elo_b2560_12_rib2 | 2508 H2O + rib_70_elo1_b2560_12_cplx → 2508 EF-G.GDP + 2508 EF-Tu.GDP + 108 ala1_tRNA + 48 ala2_tRNA + 204 arg1_tRNA + 24 argX_tRNA + 60 asn1_tRNA + 120 asp1_tRNA + 36 cysT_tRNA + 12 fmet_tRNA + 120 gln1_tRNA + 48 gln2_tRNA + 84 glu1_tRNA + 120 gly1_tRNA + 24 glyT_tRNA + 12 glyU_tRNA + 5016 H+ + 60 hisR_tRNA + 84 ile1_tRNA + 24 ile2_tRNA + 180 leu1_tRNA + 72 leu2_tRNA + 60 leuU_tRNA + 12 leuW_tRNA + 96 leuZ_tRNA + 36 lys1_tRNA + 36 met1_tRNA + 12600 mg2 + 120 phe1_tRNA + 5016 Phosphate + 132 pro1_tRNA + 12 proL_tRNA + rib_70_elo2_b2560_12_cplx + 12 ser1_tRNA + 12 ser2_tRNA + 96 serV_tRNA + 60 thr1_tRNA + 36 thr2_tRNA + 36 thr3_tRNA + 12 thrU_tRNA + 84 trpT_tRNA + 84 tyr1_tRNA + 60 val1_tRNA + 24 val2_tRNA + 60 val3_tRNA | several | - | - | -
tl_elo_b2560_1_rib1 | 210 EF-G.GTP + 9 EF-Tu.GTP.ala1-tRNA + 4 EF-Tu.GTP.ala2-tRNA + 17 EF-Tu.GTP.arg1-tRNA + 2 EF-Tu.GTP.argX-tRNA + 5 EF-Tu.GTP.asn1-tRNA + 10 EF-Tu.GTP.asp1-tRNA + 3 EF-Tu.GTP.cysT-tRNA + 10 EF-Tu.GTP.gln1-tRNA + 4 EF-Tu.GTP.gln2-tRNA + 8 EF-Tu.GTP.glu1-tRNA + 10 EF-Tu.GTP.gly1-tRNA + 2 EF-Tu.GTP.glyT-tRNA + EF-Tu.GTP.glyU-tRNA + 5 EF-Tu.GTP.hisR-tRNA + 7 EF-Tu.GTP.ile1-tRNA + 2 EF-Tu.GTP.ile2-tRNA + 15 EF-Tu.GTP.leu1-tRNA + 6 EF-Tu.GTP.leu2-tRNA + 5 EF-Tu.GTP.leuU-tRNA + EF-Tu.GTP.leuW-tRNA + 8 EF-Tu.GTP.leuZ-tRNA + 3 EF-Tu.GTP.lys1-tRNA + 3 EF-Tu.GTP.met1-tRNA + 10 EF-Tu.GTP.phe1-tRNA + 11 EF-Tu.GTP.pro1-tRNA + EF-Tu.GTP.proL-tRNA + EF-Tu.GTP.ser1-tRNA + EF-Tu.GTP.ser2-tRNA + 8 EF-Tu.GTP.serV-tRNA + 5 EF-Tu.GTP.thr1-tRNA + 3 EF-Tu.GTP.thr2-tRNA + 3 EF-Tu.GTP.thr3-tRNA + EF-Tu.GTP.thrU-tRNA + 7 EF-Tu.GTP.trpT-tRNA + 7 EF-Tu.GTP.tyr1-tRNA + 5 EF-Tu.GTP.val1-tRNA + 2 EF-Tu.GTP.val2-tRNA + 5 EF-Tu.GTP.val3-tRNA + 1050 mg2 + rib_ini_b2560_1 → rib_70_elo1_b2560_1_cplx | several | - | - | -
tl_elo_b2560_1_rib2 | 209 H2O + rib_70_elo1_b2560_1_cplx → 209 EF-G.GDP + 209 EF-Tu.GDP + 9 ala1_tRNA + 4 ala2_tRNA + 17 arg1_tRNA + 2 argX_tRNA + 5 asn1_tRNA + 10 asp1_tRNA + 3 cysT_tRNA + fmet_tRNA + 10 gln1_tRNA + 4 gln2_tRNA + 7 glu1_tRNA + 10 gly1_tRNA + 2 glyT_tRNA + glyU_tRNA + 418 H+ + 5 hisR_tRNA + 7 ile1_tRNA + 2 ile2_tRNA + 15 leu1_tRNA + 6 leu2_tRNA + 5 leuU_tRNA + leuW_tRNA + 8 leuZ_tRNA + 3 lys1_tRNA + 3 met1_tRNA + 1050 mg2 + 10 phe1_tRNA + 418 Phosphate + 11 pro1_tRNA + proL_tRNA + rib_70_elo2_b2560_1_cplx + ser1_tRNA + ser2_tRNA + 8 serV_tRNA + 5 thr1_tRNA + 3 thr2_tRNA + 3 thr3_tRNA + thrU_tRNA + 7 trpT_tRNA + 7 tyr1_tRNA + 5 val1_tRNA + 2 val2_tRNA + 5 val3_tRNA | several | - | - | -
tl_elo_b2560_6_rib1 | 1260 EF-G.GTP + 54 EF-Tu.GTP.ala1-tRNA + 24 EF-Tu.GTP.ala2-tRNA + 102 EF-Tu.GTP.arg1-tRNA + 12 EF-Tu.GTP.argX-tRNA + 30 EF-Tu.GTP.asn1-tRNA + 60 EF-Tu.GTP.asp1-tRNA + 18 EF-Tu.GTP.cysT-tRNA + 60 EF-Tu.GTP.gln1-tRNA + 24 EF-Tu.GTP.gln2-tRNA + 48 EF-Tu.GTP.glu1-tRNA + 60 EF-Tu.GTP.gly1-tRNA + 12 EF-Tu.GTP.glyT-tRNA + 6 EF-Tu.GTP.glyU-tRNA + 30 EF-Tu.GTP.hisR-tRNA + 42 EF-Tu.GTP.ile1-tRNA + 12 EF-Tu.GTP.ile2-tRNA + 90 EF-Tu.GTP.leu1-tRNA + 36 EF-Tu.GTP.leu2-tRNA + 30 EF-Tu.GTP.leuU-tRNA + 6 EF-Tu.GTP.leuW-tRNA + 48 EF-Tu.GTP.leuZ-tRNA + 18 EF-Tu.GTP.lys1-tRNA + 18 EF-Tu.GTP.met1-tRNA + 60 EF-Tu.GTP.phe1-tRNA + 66 EF-Tu.GTP.pro1-tRNA + 6 EF-Tu.GTP.proL-tRNA + 6 EF-Tu.GTP.ser1-tRNA + 6 EF-Tu.GTP.ser2-tRNA + 48 EF-Tu.GTP.serV-tRNA + 30 EF-Tu.GTP.thr1-tRNA + 18 EF-Tu.GTP.thr2-tRNA + 18 EF-Tu.GTP.thr3-tRNA + 6 EF-Tu.GTP.thrU-tRNA + 42 EF-Tu.GTP.trpT-tRNA + 42 EF-Tu.GTP.tyr1-tRNA + 30 EF-Tu.GTP.val1-tRNA + 12 EF-Tu.GTP.val2-tRNA + 30 EF-Tu.GTP.val3-tRNA + 6300 mg2 + rib_ini_b2560_6 → rib_70_elo1_b2560_6_cplx | several | - | - | -
tl_elo_b2560_6_rib2 | 1254 H2O + rib_70_elo1_b2560_6_cplx → 1254 EF-G.GDP + 1254 EF-Tu.GDP + 54 ala1_tRNA + 24 ala2_tRNA + 102 arg1_tRNA + 12 argX_tRNA + 30 asn1_tRNA + 60 asp1_tRNA + 18 cysT_tRNA + 6 fmet_tRNA + 60 gln1_tRNA + 24 gln2_tRNA + 42 glu1_tRNA + 60 gly1_tRNA + 12 glyT_tRNA + 6 glyU_tRNA + 2508 H+ + 30 hisR_tRNA + 42 ile1_tRNA + 12 ile2_tRNA + 90 leu1_tRNA + 36 leu2_tRNA + 30 leuU_tRNA + 6 leuW_tRNA + 48 leuZ_tRNA + 18 lys1_tRNA + 18 met1_tRNA + 6300 mg2 + 60 phe1_tRNA + 2508 Phosphate + 66 pro1_tRNA + 6 proL_tRNA + rib_70_elo2_b2560_6_cplx + 6 ser1_tRNA + 6 ser2_tRNA + 48 serV_tRNA + 30 thr1_tRNA + 18 thr2_tRNA + 18 thr3_tRNA + 6 thrU_tRNA + 42 trpT_tRNA + 42 tyr1_tRNA + 30 val1_tRNA + 12 val2_tRNA + 30 val3_tRNA | several | - | - | -
tl_elo_b2563_1_rib1 | 125 EF-G.GTP + 16 EF-Tu.GTP.ala1-tRNA + 3 EF-Tu.GTP.ala2-tRNA + 8 EF-Tu.GTP.arg1-tRNA + 3 EF-Tu.GTP.argX-tRNA + 5 EF-Tu.GTP.asn1-tRNA + 5 EF-Tu.GTP.asp1-tRNA + EF-Tu.GTP.cysT-tRNA + EF-Tu.GTP.gln1-tRNA + EF-Tu.GTP.gln2-tRNA + 10 EF-Tu.GTP.glu1-tRNA + 8 EF-Tu.GTP.gly1-tRNA + EF-Tu.GTP.glyU-tRNA + 4 EF-Tu.GTP.hisR-tRNA + 8 EF-Tu.GTP.ile1-tRNA + EF-Tu.GTP.ile2-tRNA + 6 EF-Tu.GTP.leu1-tRNA + EF-Tu.GTP.leuU-tRNA + 2 EF-Tu.GTP.leuW-tRNA + 4 EF-Tu.GTP.leuZ-tRNA + 7 EF-Tu.GTP.lys1-tRNA + EF-Tu.GTP.met1-tRNA + 6 EF-Tu.GTP.phe1-tRNA + EF-Tu.GTP.pro1-tRNA + EF-Tu.GTP.proM-tRNA + EF-Tu.GTP.ser1-tRNA + 2 EF-Tu.GTP.serV-tRNA + EF-Tu.GTP.thr1-tRNA + 4 EF-Tu.GTP.thr3-tRNA + 3 EF-Tu.GTP.trpT-tRNA + EF-Tu.GTP.tyr1-tRNA + 8 EF-Tu.GTP.val1-tRNA + EF-Tu.GTP.val3-tRNA + 625 mg2 + rib_ini_b2563_1 → rib_70_elo1_b2563_1_cplx | several | - | - | -
tl_elo_b2563_1_rib2 | 124 H2O + rib_70_elo1_b2563_1_cplx → 124 EF-G.GDP + 124 EF-Tu.GDP + 16 ala1_tRNA + 3 ala2_tRNA + 8 arg1_tRNA + 3 argX_tRNA + 5 asn1_tRNA + 5 asp1_tRNA + cysT_tRNA + fmet_tRNA + gln1_tRNA + gln2_tRNA + 10 glu1_tRNA + 8 gly1_tRNA + glyU_tRNA + 248 H+ + 4 hisR_tRNA + 8 ile1_tRNA + ile2_tRNA + 6 leu1_tRNA + leuU_tRNA + 2 leuW_tRNA + 4 leuZ_tRNA + 7 lys1_tRNA + met1_tRNA + 625 mg2 + 6 phe1_tRNA + 248 Phosphate + pro1_tRNA + proM_tRNA + rib_70_elo2_b2563_1_cplx + ser1_tRNA + serV_tRNA + thr1_tRNA + 4 thr3_tRNA + 3 trpT_tRNA + tyr1_tRNA + 8 val1_tRNA + val3_tRNA | several | - | - | -
tl_elo_b2563_3_rib1 | 375 EF-G.GTP + 48 EF-Tu.GTP.ala1-tRNA + 9 EF-Tu.GTP.ala2-tRNA + 24 EF-Tu.GTP.arg1-tRNA + 9 EF-Tu.GTP.argX-tRNA + 15 EF-Tu.GTP.asn1-tRNA + 15 EF-Tu.GTP.asp1-tRNA + 3 EF-Tu.GTP.cysT-tRNA + 3 EF-Tu.GTP.gln1-tRNA + 3 EF-Tu.GTP.gln2-tRNA + 30 EF-Tu.GTP.glu1-tRNA + 24 EF-Tu.GTP.gly1-tRNA + 3 EF-Tu.GTP.glyU-tRNA + 12 EF-Tu.GTP.hisR-tRNA + 24 EF-Tu.GTP.ile1-tRNA + 3 EF-Tu.GTP.ile2-tRNA + 18 EF-Tu.GTP.leu1-tRNA + 3 EF-Tu.GTP.leuU-tRNA + 6 EF-Tu.GTP.leuW-tRNA + 12 EF-Tu.GTP.leuZ-tRNA + 21 EF-Tu.GTP.lys1-tRNA + 3 EF-Tu.GTP.met1-tRNA + 18 EF-Tu.GTP.phe1-tRNA + 3 EF-Tu.GTP.pro1-tRNA + 3 EF-Tu.GTP.proM-tRNA + 3 EF-Tu.GTP.ser1-tRNA + 6 EF-Tu.GTP.serV-tRNA + 3 EF-Tu.GTP.thr1-tRNA + 12 EF-Tu.GTP.thr3-tRNA + 9 EF-Tu.GTP.trpT-tRNA + 3 EF-Tu.GTP.tyr1-tRNA + 24 EF-Tu.GTP.val1-tRNA + 3 EF-Tu.GTP.val3-tRNA + 1875 mg2 + rib_ini_b2563_3 → rib_70_elo1_b2563_3_cplx | several | - | - | -
tl_elo_b2563_3_rib2 | 372 H2O + rib_70_elo1_b2563_3_cplx → 372 EF-G.GDP + 372 EF-Tu.GDP + 48 ala1_tRNA + 9 ala2_tRNA + 24 arg1_tRNA + 9 argX_tRNA + 15 asn1_tRNA + 15 asp1_tRNA + 3 cysT_tRNA + 3 fmet_tRNA + 3 gln1_tRNA + 3 gln2_tRNA + 30 glu1_tRNA + 24 gly1_tRNA + 3 glyU_tRNA + 744 H+ + 12 hisR_tRNA + 24 ile1_tRNA + 3 ile2_tRNA + 18 leu1_tRNA + 3 leuU_tRNA + 6 leuW_tRNA + 12 leuZ_tRNA + 21 lys1_tRNA + 3 met1_tRNA + 1875 mg2 + 18 phe1_tRNA + 744 Phosphate + 3 pro1_tRNA + 3 proM_tRNA + rib_70_elo2_b2563_3_cplx + 3 ser1_tRNA + 3 serV_tRNA + 3 thr1_tRNA + 12 thr3_tRNA + 9 trpT_tRNA + 3 tyr1_tRNA + 24 val1_tRNA + 3 val3_tRNA | several | - | - | -
tl_elo_b2563_7_rib1 | 875 EF-G.GTP + 112 EF-Tu.GTP.ala1-tRNA + 21 EF-Tu.GTP.ala2-tRNA + 56 EF-Tu.GTP.arg1-tRNA + 21 EF-Tu.GTP.argX-tRNA + 35 EF-Tu.GTP.asn1-tRNA + 35 EF-Tu.GTP.asp1-tRNA + 7 EF-Tu.GTP.cysT-tRNA + 7 EF-Tu.GTP.gln1-tRNA + 7 EF-Tu.GTP.gln2-tRNA + 70 EF-Tu.GTP.glu1-tRNA + 56 EF-Tu.GTP.gly1-tRNA + 7 EF-Tu.GTP.glyU-tRNA + 28 EF-Tu.GTP.hisR-tRNA + 56 EF-Tu.GTP.ile1-tRNA + 7 EF-Tu.GTP.ile2-tRNA + 42 EF-Tu.GTP.leu1-tRNA + 7 EF-Tu.GTP.leuU-tRNA + 14 EF-Tu.GTP.leuW-tRNA + 28 EF-Tu.GTP.leuZ-tRNA + 49 EF-Tu.GTP.lys1-tRNA + 7 EF-Tu.GTP.met1-tRNA + 42 EF-Tu.GTP.phe1-tRNA + 7 EF-Tu.GTP.pro1-tRNA + 7 EF-Tu.GTP.proM-tRNA + 7 EF-Tu.GTP.ser1-tRNA + 14 EF-Tu.GTP.serV-tRNA + 7 EF-Tu.GTP.thr1-tRNA + 28 EF-Tu.GTP.thr3-tRNA + 21 EF-Tu.GTP.trpT-tRNA + 7 EF-Tu.GTP.tyr1-tRNA + 56 EF-Tu.GTP.val1-tRNA + 7 EF-Tu.GTP.val3-tRNA + 4375 mg2 + rib_ini_b2563_7 → rib_70_elo1_b2563_7_cplx | several | - | - | -
tl_elo_b2563_7_rib2 | 868 H2O + rib_70_elo1_b2563_7_cplx → 868 EF-G.GDP + 868 EF-Tu.GDP + 112 ala1_tRNA + 21 ala2_tRNA + 56 arg1_tRNA + 21 argX_tRNA + 35 asn1_tRNA + 35 asp1_tRNA + 7 cysT_tRNA + 7 fmet_tRNA + 7 gln1_tRNA + 7 gln2_tRNA + 70 glu1_tRNA + 56 gly1_tRNA + 7 glyU_tRNA + 1736 H+ + 28 hisR_tRNA + 56 ile1_tRNA + 7 ile2_tRNA + 42 leu1_tRNA + 7 leuU_tRNA + 14 leuW_tRNA + 28 leuZ_tRNA + 49 lys1_tRNA + 7 met1_tRNA + 4375 mg2 + 42 phe1_tRNA + 1736 Phosphate + 7 pro1_tRNA + 7 proM_tRNA + rib_70_elo2_b2563_7_cplx + 7 ser1_tRNA + 7 serV_tRNA + 7 thr1_tRNA + 28 thr3_tRNA + 21 trpT_tRNA + 7 tyr1_tRNA + 56 val1_tRNA + 7 val3_tRNA | several | - | - | -
tl_elo_b2564_14_rib1 | 3388 EF-G.GTP + 336 EF-Tu.GTP.ala1-tRNA + 224 EF-Tu.GTP.ala2-tRNA + 238 EF-Tu.GTP.arg1-tRNA + 84 EF-Tu.GTP.asn1-tRNA + 224 EF-Tu.GTP.asp1-tRNA + 56 EF-Tu.GTP.cysT-tRNA + 112 EF-Tu.GTP.gln1-tRNA + 14 EF-Tu.GTP.gln2-tRNA + 280 EF-Tu.GTP.glu1-tRNA + 168 EF-Tu.GTP.gly1-tRNA + 42 EF-Tu.GTP.glyT-tRNA + 28 EF-Tu.GTP.glyU-tRNA + 126 EF-Tu.GTP.hisR-tRNA + 252 EF-Tu.GTP.ile1-tRNA + 238 EF-Tu.GTP.leu1-tRNA + 14 EF-Tu.GTP.leuU-tRNA + 42 EF-Tu.GTP.leuZ-tRNA + 154 EF-Tu.GTP.lys1-tRNA + 112 EF-Tu.GTP.met1-tRNA + 70 EF-Tu.GTP.phe1-tRNA + 56 EF-Tu.GTP.pro1-tRNA + 14 EF-Tu.GTP.pro2-tRNA + 14 EF-Tu.GTP.proM-tRNA + 14 EF-Tu.GTP.ser2-tRNA + 14 EF-Tu.GTP.serV-tRNA + 126 EF-Tu.GTP.thr1-tRNA + 28 EF-Tu.GTP.thr2-tRNA + 42 EF-Tu.GTP.thr3-tRNA + 14 EF-Tu.GTP.thrU-tRNA + 42 EF-Tu.GTP.tyr1-tRNA + 126 EF-Tu.GTP.val1-tRNA + 28 EF-Tu.GTP.val2-tRNA + 56 EF-Tu.GTP.val3-tRNA + 16940 mg2 + rib_ini_b2564_14 → rib_70_elo1_b2564_14_cplx | several | - | - | -
tl_elo_b2564_14_rib2 | 3374 H2O + rib_70_elo1_b2564_14_cplx → 3374 EF-G.GDP + 3374 EF-Tu.GDP + 336 ala1_tRNA + 224 ala2_tRNA + 238 arg1_tRNA + 84 asn1_tRNA + 224 asp1_tRNA + 56 cysT_tRNA + 14 fmet_tRNA + 112 gln1_tRNA + 14 gln2_tRNA + 280 glu1_tRNA + 154 gly1_tRNA + 42 glyT_tRNA + 28 glyU_tRNA + 6748 H+ + 126 hisR_tRNA + 252 ile1_tRNA + 238 leu1_tRNA + 14 leuU_tRNA + 42 leuZ_tRNA + 154 lys1_tRNA + 112 met1_tRNA + 16940 mg2 + 70 phe1_tRNA + 6748 Phosphate + 56 pro1_tRNA + 14 pro2_tRNA + 14 proM_tRNA + rib_70_elo2_b2564_14_cplx + 14 ser2_tRNA + 14 serV_tRNA + 126 thr1_tRNA + 28 thr2_tRNA + 42 thr3_tRNA + 14 thrU_tRNA + 42 tyr1_tRNA + 126 val1_tRNA + 28 val2_tRNA + 56 val3_tRNA | several | - | - | -
tl_elo_b2564_1_rib1 | 242 EF-G.GTP + 24 EF-Tu.GTP.ala1-tRNA + 16 EF-Tu.GTP.ala2-tRNA + 17 EF-Tu.GTP.arg1-tRNA + 6 EF-Tu.GTP.asn1-tRNA + 16 EF-Tu.GTP.asp1-tRNA + 4 EF-Tu.GTP.cysT-tRNA + 8 EF-Tu.GTP.gln1-tRNA + EF-Tu.GTP.gln2-tRNA + 20 EF-Tu.GTP.glu1-tRNA + 12 EF-Tu.GTP.gly1-tRNA + 3 EF-Tu.GTP.glyT-tRNA + 2 EF-Tu.GTP.glyU-tRNA + 9 EF-Tu.GTP.hisR-tRNA + 18 EF-Tu.GTP.ile1-tRNA + 17 EF-Tu.GTP.leu1-tRNA + EF-Tu.GTP.leuU-tRNA + 3 EF-Tu.GTP.leuZ-tRNA + 11 EF-Tu.GTP.lys1-tRNA + 8 EF-Tu.GTP.met1-tRNA + 5 EF-Tu.GTP.phe1-tRNA + 4 EF-Tu.GTP.pro1-tRNA + EF-Tu.GTP.pro2-tRNA + EF-Tu.GTP.proM-tRNA + EF-Tu.GTP.ser2-tRNA + EF-Tu.GTP.serV-tRNA + 9 EF-Tu.GTP.thr1-tRNA + 2 EF-Tu.GTP.thr2-tRNA + 3 EF-Tu.GTP.thr3-tRNA + EF-Tu.GTP.thrU-tRNA + 3 EF-Tu.GTP.tyr1-tRNA + 9 EF-Tu.GTP.val1-tRNA + 2 EF-Tu.GTP.val2-tRNA + 4 EF-Tu.GTP.val3-tRNA + 1210 mg2 + rib_ini_b2564_1 → rib_70_elo1_b2564_1_cplx | several | - | - | -
tl_elo_b2564_1_rib2 | 241 H2O + rib_70_elo1_b2564_1_cplx → 241 EF-G.GDP + 241 EF-Tu.GDP + 24 ala1_tRNA + 16 ala2_tRNA + 17 arg1_tRNA + 6 asn1_tRNA + 16 asp1_tRNA + 4 cysT_tRNA + fmet_tRNA + 8 gln1_tRNA + gln2_tRNA + 20 glu1_tRNA + 11 gly1_tRNA + 3 glyT_tRNA + 2 glyU_tRNA + 482 H+ + 9 hisR_tRNA + 18 ile1_tRNA + 17 leu1_tRNA + leuU_tRNA + 3 leuZ_tRNA + 11 lys1_tRNA + 8 met1_tRNA + 1210 mg2 + 5 phe1_tRNA + 482 Phosphate + 4 pro1_tRNA + pro2_tRNA + proM_tRNA + rib_70_elo2_b2564_1_cplx + ser2_tRNA + serV_tRNA + 9 thr1_tRNA + 2 thr2_tRNA + 3 thr3_tRNA + thrU_tRNA + 3 tyr1_tRNA + 9 val1_tRNA + 2 val2_tRNA + 4 val3_tRNA | several | - | - | -
tl_elo_b2564_7_rib1 | 1694 EF-G.GTP + 168 EF-Tu.GTP.ala1-tRNA + 112 EF-Tu.GTP.ala2-tRNA + 119 EF-Tu.GTP.arg1-tRNA + 42 EF-Tu.GTP.asn1-tRNA + 112 EF-Tu.GTP.asp1-tRNA + 28 EF-Tu.GTP.cysT-tRNA + 56 EF-Tu.GTP.gln1-tRNA + 7 EF-Tu.GTP.gln2-tRNA + 140 EF-Tu.GTP.glu1-tRNA + 84 EF-Tu.GTP.gly1-tRNA + 21 EF-Tu.GTP.glyT-tRNA + 14 EF-Tu.GTP.glyU-tRNA + 63 EF-Tu.GTP.hisR-tRNA + 126 EF-Tu.GTP.ile1-tRNA + 119 EF-Tu.GTP.leu1-tRNA + 7 EF-Tu.GTP.leuU-tRNA + 21 EF-Tu.GTP.leuZ-tRNA + 77 EF-Tu.GTP.lys1-tRNA + 56 EF-Tu.GTP.met1-tRNA + 35 EF-Tu.GTP.phe1-tRNA + 28 EF-Tu.GTP.pro1-tRNA + 7 EF-Tu.GTP.pro2-tRNA + 7 EF-Tu.GTP.proM-tRNA + 7 EF-Tu.GTP.ser2-tRNA + 7 EF-Tu.GTP.serV-tRNA + 63 EF-Tu.GTP.thr1-tRNA + 14 EF-Tu.GTP.thr2-tRNA + 21 EF-Tu.GTP.thr3-tRNA + 7 EF-Tu.GTP.thrU-tRNA + 21 EF-Tu.GTP.tyr1-tRNA + 63 EF-Tu.GTP.val1-tRNA + 14 EF-Tu.GTP.val2-tRNA + 28 EF-Tu.GTP.val3-tRNA + 8470 mg2 + rib_ini_b2564_7 → rib_70_elo1_b2564_7_cplx | several | - | - | -
tl_elo_b2564_7_rib2 | 1687 H2O + rib_70_elo1_b2564_7_cplx → 1687 EF-G.GDP + 1687 EF-Tu.GDP + 168 ala1_tRNA + 112 ala2_tRNA + 119 arg1_tRNA + 42 asn1_tRNA + 112 asp1_tRNA + 28 cysT_tRNA + 7 fmet_tRNA + 56 gln1_tRNA + 7 gln2_tRNA + 140 glu1_tRNA + 77 gly1_tRNA + 21 glyT_tRNA + 14 glyU_tRNA + 3374 H+ + 63 hisR_tRNA + 126 ile1_tRNA + 119 leu1_tRNA + 7 leuU_tRNA + 21 leuZ_tRNA + 77 lys1_tRNA + 56 met1_tRNA + 8470 mg2 + 35 phe1_tRNA + 3374 Phosphate + 28 pro1_tRNA + 7 pro2_tRNA + 7 proM_tRNA + rib_70_elo2_b2564_7_cplx + 7 ser2_tRNA + 7 serV_tRNA + 63 thr1_tRNA + 14 thr2_tRNA + 21 thr3_tRNA + 7 thrU_tRNA + 21 tyr1_tRNA + 63 val1_tRNA + 14 val2_tRNA + 28 val3_tRNA | several | - | - | -
tl_elo_b2565_14_rib1 | 3374 EF-G.GTP + 210 EF-Tu.GTP.ala1-tRNA + 42 EF-Tu.GTP.ala2-tRNA + 266 EF-Tu.GTP.arg1-tRNA + 28 EF-Tu.GTP.argW-tRNA + 28 EF-Tu.GTP.argX-tRNA + 56 EF-Tu.GTP.asn1-tRNA + 98 EF-Tu.GTP.asp1-tRNA + 28 EF-Tu.GTP.cysT-tRNA + 70 EF-Tu.GTP.gln1-tRNA + 252 EF-Tu.GTP.glu1-tRNA + 196 EF-Tu.GTP.gly1-tRNA + 14 EF-Tu.GTP.glyT-tRNA + 70 EF-Tu.GTP.glyU-tRNA + 70 EF-Tu.GTP.hisR-tRNA + 70 EF-Tu.GTP.ile1-tRNA + 224 EF-Tu.GTP.leu1-tRNA + 28 EF-Tu.GTP.leu2-tRNA + 126 EF-Tu.GTP.leuU-tRNA + 14 EF-Tu.GTP.leuW-tRNA + 70 EF-Tu.GTP.leuZ-tRNA + 182 EF-Tu.GTP.lys1-tRNA + 56 EF-Tu.GTP.met1-tRNA + 210 EF-Tu.GTP.phe1-tRNA + 42 EF-Tu.GTP.pro1-tRNA + 70 EF-Tu.GTP.pro2-tRNA + 14 EF-Tu.GTP.proL-tRNA + 28 EF-Tu.GTP.proM-tRNA + 14 EF-Tu.GTP.ser1-tRNA + 56 EF-Tu.GTP.ser2-tRNA + 28 EF-Tu.GTP.ser3-tRNA + 126 EF-Tu.GTP.serV-tRNA + 98 EF-Tu.GTP.thr1-tRNA + 14 EF-Tu.GTP.thr2-tRNA + 112 EF-Tu.GTP.thr3-tRNA + 28 EF-Tu.GTP.thrU-tRNA + 28 EF-Tu.GTP.trpT-tRNA + 126 EF-Tu.GTP.tyr1-tRNA + 56 EF-Tu.GTP.val1-tRNA + 98 EF-Tu.GTP.val2-tRNA + 28 EF-Tu.GTP.val3-tRNA + 16870 mg2 + rib_ini_b2565_14 → rib_70_elo1_b2565_14_cplx | several | - | - | -
tl_elo_b2565_14_rib2 | 3360 H2O + rib_70_elo1_b2565_14_cplx → 3360 EF-G.GDP + 3360 EF-Tu.GDP + 210 ala1_tRNA + 42 ala2_tRNA + 266 arg1_tRNA + 28 argW_tRNA + 28 argX_tRNA + 56 asn1_tRNA + 98 asp1_tRNA + 28 cysT_tRNA + 14 fmet_tRNA + 70 gln1_tRNA + 238 glu1_tRNA + 196 gly1_tRNA + 14 glyT_tRNA + 70 glyU_tRNA + 6720 H+ + 70 hisR_tRNA + 70 ile1_tRNA + 224 leu1_tRNA + 28 leu2_tRNA + 126 leuU_tRNA + 14 leuW_tRNA + 70 leuZ_tRNA + 182 lys1_tRNA + 56 met1_tRNA + 16870 mg2 + 210 phe1_tRNA + 6720 Phosphate + 42 pro1_tRNA + 70 pro2_tRNA + 14 proL_tRNA + 28 proM_tRNA + rib_70_elo2_b2565_14_cplx + 14 ser1_tRNA + 56 ser2_tRNA + 28 ser3_tRNA + 126 serV_tRNA + 98 thr1_tRNA + 14 thr2_tRNA + 112 thr3_tRNA + 28 thrU_tRNA + 28 trpT_tRNA + 126 tyr1_tRNA + 56 val1_tRNA + 98 val2_tRNA + 28 val3_tRNA | several | - | - | -
tl_elo_b2565_1_rib1 | 241 EF-G.GTP + 15 EF-Tu.GTP.ala1-tRNA + 3 EF-Tu.GTP.ala2-tRNA + 19 EF-Tu.GTP.arg1-tRNA + 2 EF-Tu.GTP.argW-tRNA + 2 EF-Tu.GTP.argX-tRNA + 4 EF-Tu.GTP.asn1-tRNA + 7 EF-Tu.GTP.asp1-tRNA + 2 EF-Tu.GTP.cysT-tRNA + 5 EF-Tu.GTP.gln1-tRNA + 18 EF-Tu.GTP.glu1-tRNA + 14 EF-Tu.GTP.gly1-tRNA + EF-Tu.GTP.glyT-tRNA + 5 EF-Tu.GTP.glyU-tRNA + 5 EF-Tu.GTP.hisR-tRNA + 5 EF-Tu.GTP.ile1-tRNA + 16 EF-Tu.GTP.leu1-tRNA + 2 EF-Tu.GTP.leu2-tRNA + 9 EF-Tu.GTP.leuU-tRNA + EF-Tu.GTP.leuW-tRNA + 5 EF-Tu.GTP.leuZ-tRNA + 13 EF-Tu.GTP.lys1-tRNA + 4 EF-Tu.GTP.met1-tRNA + 15 EF-Tu.GTP.phe1-tRNA + 3 EF-Tu.GTP.pro1-tRNA + 5 EF-Tu.GTP.pro2-tRNA + EF-Tu.GTP.proL-tRNA + 2 EF-Tu.GTP.proM-tRNA + EF-Tu.GTP.ser1-tRNA + 4 EF-Tu.GTP.ser2-tRNA + 2 EF-Tu.GTP.ser3-tRNA + 9 EF-Tu.GTP.serV-tRNA + 7 EF-Tu.GTP.thr1-tRNA + EF-Tu.GTP.thr2-tRNA + 8 EF-Tu.GTP.thr3-tRNA + 2 EF-Tu.GTP.thrU-tRNA + 2 EF-Tu.GTP.trpT-tRNA + 9 EF-Tu.GTP.tyr1-tRNA + 4 EF-Tu.GTP.val1-tRNA + 7 EF-Tu.GTP.val2-tRNA + 2 EF-Tu.GTP.val3-tRNA + 1205 mg2 + rib_ini_b2565_1 → rib_70_elo1_b2565_1_cplx | several | - | - | -
tl_elo_b2565_1_rib2 | 240 H2O + rib_70_elo1_b2565_1_cplx → 240 EF-G.GDP + 240 EF-Tu.GDP + 15 ala1_tRNA + 3 ala2_tRNA + 19 arg1_tRNA + 2 argW_tRNA + 2 argX_tRNA + 4 asn1_tRNA + 7 asp1_tRNA + 2 cysT_tRNA + fmet_tRNA + 5 gln1_tRNA + 17 glu1_tRNA + 14 gly1_tRNA + glyT_tRNA + 5 glyU_tRNA + 480 H+ + 5 hisR_tRNA + 5 ile1_tRNA + 16 leu1_tRNA + 2 leu2_tRNA + 9 leuU_tRNA + leuW_tRNA + 5 leuZ_tRNA + 13 lys1_tRNA + 4 met1_tRNA + 1205 mg2 + 15 phe1_tRNA + 480 Phosphate + 3 pro1_tRNA + 5 pro2_tRNA + proL_tRNA + 2 proM_tRNA + rib_70_elo2_b2565_1_cplx + ser1_tRNA + 4 ser2_tRNA + 2 ser3_tRNA + 9 serV_tRNA + 7 thr1_tRNA + thr2_tRNA + 8 thr3_tRNA + 2 thrU_tRNA + 2 trpT_tRNA + 9 tyr1_tRNA + 4 val1_tRNA + 7 val2_tRNA + 2 val3_tRNA | several | - | - | -
tl_elo_b2565_7_rib1 | 1687 EF-G.GTP + 105 EF-Tu.GTP.ala1-tRNA + 21 EF-Tu.GTP.ala2-tRNA + 133 EF-Tu.GTP.arg1-tRNA + 14 EF-Tu.GTP.argW-tRNA + 14 EF-Tu.GTP.argX-tRNA + 28 EF-Tu.GTP.asn1-tRNA + 49 EF-Tu.GTP.asp1-tRNA + 14 EF-Tu.GTP.cysT-tRNA + 35 EF-Tu.GTP.gln1-tRNA + 126 EF-Tu.GTP.glu1-tRNA + 98 EF-Tu.GTP.gly1-tRNA + 7 EF-Tu.GTP.glyT-tRNA + 35 EF-Tu.GTP.glyU-tRNA + 35 EF-Tu.GTP.hisR-tRNA + 35 EF-Tu.GTP.ile1-tRNA + 112 EF-Tu.GTP.leu1-tRNA + 14 EF-Tu.GTP.leu2-tRNA + 63 EF-Tu.GTP.leuU-tRNA + 7 EF-Tu.GTP.leuW-tRNA + 35 EF-Tu.GTP.leuZ-tRNA + 91 EF-Tu.GTP.lys1-tRNA + 28 EF-Tu.GTP.met1-tRNA + 105 EF-Tu.GTP.phe1-tRNA + 21 EF-Tu.GTP.pro1-tRNA + 35 EF-Tu.GTP.pro2-tRNA + 7 EF-Tu.GTP.proL-tRNA + 14 EF-Tu.GTP.proM-tRNA + 7 EF-Tu.GTP.ser1-tRNA + 28 EF-Tu.GTP.ser2-tRNA + 14 EF-Tu.GTP.ser3-tRNA + 63 EF-Tu.GTP.serV-tRNA + 49 EF-Tu.GTP.thr1-tRNA + 7 EF-Tu.GTP.thr2-tRNA + 56 EF-Tu.GTP.thr3-tRNA + 14 EF-Tu.GTP.thrU-tRNA + 14 EF-Tu.GTP.trpT-tRNA + 63 EF-Tu.GTP.tyr1-tRNA + 28 EF-Tu.GTP.val1-tRNA + 49 EF-Tu.GTP.val2-tRNA + 14 EF-Tu.GTP.val3-tRNA + 8435 mg2 + rib_ini_b2565_7 → rib_70_elo1_b2565_7_cplx | several | - | - | -
tl_elo_b2565_7_rib2 | 1680 H2O + rib_70_elo1_b2565_7_cplx → 1680 EF-G.GDP + 1680 EF-Tu.GDP + 105 ala1_tRNA + 21 ala2_tRNA + 133 arg1_tRNA + 14 argW_tRNA + 14 argX_tRNA + 28 asn1_tRNA + 49 asp1_tRNA + 14 cysT_tRNA + 7 fmet_tRNA + 35 gln1_tRNA + 119 glu1_tRNA + 98 gly1_tRNA + 7 glyT_tRNA + 35 glyU_tRNA + 3360 H+ + 35 hisR_tRNA + 35 ile1_tRNA + 112 leu1_tRNA + 14 leu2_tRNA + 63 leuU_tRNA + 7 leuW_tRNA + 35 leuZ_tRNA + 91 lys1_tRNA + 28 met1_tRNA + 8435 mg2 + 105 phe1_tRNA + 3360 Phosphate + 21 pro1_tRNA + 35 pro2_tRNA + 7 proL_tRNA + 14 proM_tRNA + rib_70_elo2_b2565_7_cplx + 7 ser1_tRNA + 28 ser2_tRNA + 14 ser3_tRNA + 63 serV_tRNA + 49 thr1_tRNA + 7 thr2_tRNA + 56 thr3_tRNA + 14 thrU_tRNA + 14 trpT_tRNA + 63 tyr1_tRNA + 28 val1_tRNA + 49 val2_tRNA + 14 val3_tRNA | several | - | - | -
tl_elo_b2566_17_rib1 | 5100 EF-G.GTP + 272 EF-Tu.GTP.ala1-tRNA + 102 EF-Tu.GTP.ala2-tRNA + 323 EF-Tu.GTP.arg1-tRNA + 204 EF-Tu.GTP.asn1-tRNA + 289 EF-Tu.GTP.asp1-tRNA + 17 EF-Tu.GTP.cysT-tRNA + 153 EF-Tu.GTP.gln1-tRNA + 408 EF-Tu.GTP.glu1-tRNA + 221 EF-Tu.GTP.gly1-tRNA + 34 EF-Tu.GTP.glyT-tRNA + 102 EF-Tu.GTP.glyU-tRNA + 136 EF-Tu.GTP.hisR-tRNA + 442 EF-Tu.GTP.ile1-tRNA + 255 EF-Tu.GTP.leu1-tRNA + 51 EF-Tu.GTP.leu2-tRNA + 136 EF-Tu.GTP.leuU-tRNA + 17 EF-Tu.GTP.leuW-tRNA + 357 EF-Tu.GTP.lys1-tRNA + 153 EF-Tu.GTP.met1-tRNA + 153 EF-Tu.GTP.phe1-tRNA + 119 EF-Tu.GTP.pro1-tRNA + 34 EF-Tu.GTP.pro2-tRNA + 17 EF-Tu.GTP.proM-tRNA + 85 EF-Tu.GTP.ser1-tRNA + 68 EF-Tu.GTP.ser2-tRNA + 17 EF-Tu.GTP.serT-tRNA + 102 EF-Tu.GTP.serV-tRNA + 85 EF-Tu.GTP.thr1-tRNA + 85 EF-Tu.GTP.thr2-tRNA + 17 EF-Tu.GTP.thr3-tRNA + 51 EF-Tu.GTP.thrU-tRNA + 51 EF-Tu.GTP.trpT-tRNA + 119 EF-Tu.GTP.tyr1-tRNA + 221 EF-Tu.GTP.val1-tRNA + 85 EF-Tu.GTP.val2-tRNA + 119 EF-Tu.GTP.val3-tRNA + 25500 mg2 + rib_ini_b2566_17 → rib_70_elo1_b2566_17_cplx | several | - | - | -
tl_elo_b2566_17_rib2 | 5083 H2O + rib_70_elo1_b2566_17_cplx → 5083 EF-G.GDP + 5083 EF-Tu.GDP + 272 ala1_tRNA + 102 ala2_tRNA + 323 arg1_tRNA + 204 asn1_tRNA + 289 asp1_tRNA + 17 cysT_tRNA + 17 fmet_tRNA + 153 gln1_tRNA + 408 glu1_tRNA + 221 gly1_tRNA + 34 glyT_tRNA + 102 glyU_tRNA + 10166 H+ + 136 hisR_tRNA + 442 ile1_tRNA + 255 leu1_tRNA + 51 leu2_tRNA + 119 leuU_tRNA + 17 leuW_tRNA + 357 lys1_tRNA + 153 met1_tRNA + 25500 mg2 + 153 phe1_tRNA + 10166 Phosphate + 119 pro1_tRNA + 34 pro2_tRNA + 17 proM_tRNA + rib_70_elo2_b2566_17_cplx + 85 ser1_tRNA + 68 ser2_tRNA + 17 serT_tRNA + 102 serV_tRNA + 85 thr1_tRNA + 85 thr2_tRNA + 17 thr3_tRNA + 51 thrU_tRNA + 51 trpT_tRNA + 119 tyr1_tRNA + 221 val1_tRNA + 85 val2_tRNA + 119 val3_tRNA | several | - | - | -
tl_elo_b2566_1_rib1 | 300 EF-G.GTP + 16 EF-Tu.GTP.ala1-tRNA + 6 EF-Tu.GTP.ala2-tRNA + 19 EF-Tu.GTP.arg1-tRNA + 12 EF-Tu.GTP.asn1-tRNA + 17 EF-Tu.GTP.asp1-tRNA + EF-Tu.GTP.cysT-tRNA + 9 EF-Tu.GTP.gln1-tRNA + 24 EF-Tu.GTP.glu1-tRNA + 13 EF-Tu.GTP.gly1-tRNA + 2 EF-Tu.GTP.glyT-tRNA + 6 EF-Tu.GTP.glyU-tRNA + 8 EF-Tu.GTP.hisR-tRNA + 26 EF-Tu.GTP.ile1-tRNA + 15 EF-Tu.GTP.leu1-tRNA + 3 EF-Tu.GTP.leu2-tRNA + 8 EF-Tu.GTP.leuU-tRNA + EF-Tu.GTP.leuW-tRNA + 21 EF-Tu.GTP.lys1-tRNA + 9 EF-Tu.GTP.met1-tRNA + 9 EF-Tu.GTP.phe1-tRNA + 7 EF-Tu.GTP.pro1-tRNA + 2 EF-Tu.GTP.pro2-tRNA + EF-Tu.GTP.proM-tRNA + 5 EF-Tu.GTP.ser1-tRNA + 4 EF-Tu.GTP.ser2-tRNA + EF-Tu.GTP.serT-tRNA + 6 EF-Tu.GTP.serV-tRNA + 5 EF-Tu.GTP.thr1-tRNA + 5 EF-Tu.GTP.thr2-tRNA + EF-Tu.GTP.thr3-tRNA + 3 EF-Tu.GTP.thrU-tRNA + 3 EF-Tu.GTP.trpT-tRNA + 7 EF-Tu.GTP.tyr1-tRNA + 13 EF-Tu.GTP.val1-tRNA + 5 EF-Tu.GTP.val2-tRNA + 7 EF-Tu.GTP.val3-tRNA + 1500 mg2 + rib_ini_b2566_1 → rib_70_elo1_b2566_1_cplx | several | - | - | -
tl_elo_b2566_1_rib2 | 299 H2O + rib_70_elo1_b2566_1_cplx → 299 EF-G.GDP + 299 EF-Tu.GDP + 16 ala1_tRNA + 6 ala2_tRNA + 19 arg1_tRNA + 12 asn1_tRNA + 17 asp1_tRNA + cysT_tRNA + fmet_tRNA + 9 gln1_tRNA + 24 glu1_tRNA + 13 gly1_tRNA + 2 glyT_tRNA + 6 glyU_tRNA + 598 H+ + 8 hisR_tRNA + 26 ile1_tRNA + 15 leu1_tRNA + 3 leu2_tRNA + 7 leuU_tRNA + leuW_tRNA + 21 lys1_tRNA + 9 met1_tRNA + 1500 mg2 + 9 phe1_tRNA + 598 Phosphate + 7 pro1_tRNA + 2 pro2_tRNA + proM_tRNA + rib_70_elo2_b2566_1_cplx + 5 ser1_tRNA + 4 ser2_tRNA + serT_tRNA + 6 serV_tRNA + 5 thr1_tRNA + 5 thr2_tRNA + thr3_tRNA + 3 thrU_tRNA + 3 trpT_tRNA + 7 tyr1_tRNA + 13 val1_tRNA + 5 val2_tRNA + 7 val3_tRNA | several | - | - | -
tl_elo_b2566_8_rib1 | 2400 EF-G.GTP + 128 EF-Tu.GTP.ala1-tRNA + 48 EF-Tu.GTP.ala2-tRNA + 152 EF-Tu.GTP.arg1-tRNA + 96 EF-Tu.GTP.asn1-tRNA + 136 EF-Tu.GTP.asp1-tRNA + 8 EF-Tu.GTP.cysT-tRNA + 72 EF-Tu.GTP.gln1-tRNA + 192 EF-Tu.GTP.glu1-tRNA + 104 EF-Tu.GTP.gly1-tRNA + 16 EF-Tu.GTP.glyT-tRNA + 48 EF-Tu.GTP.glyU-tRNA + 64 EF-Tu.GTP.hisR-tRNA + 208 EF-Tu.GTP.ile1-tRNA + 120 EF-Tu.GTP.leu1-tRNA + 24 EF-Tu.GTP.leu2-tRNA + 64 EF-Tu.GTP.leuU-tRNA + 8 EF-Tu.GTP.leuW-tRNA + 168 EF-Tu.GTP.lys1-tRNA + 72 EF-Tu.GTP.met1-tRNA + 72 EF-Tu.GTP.phe1-tRNA + 56 EF-Tu.GTP.pro1-tRNA + 16 EF-Tu.GTP.pro2-tRNA + 8 EF-Tu.GTP.proM-tRNA + 40 EF-Tu.GTP.ser1-tRNA + 32 EF-Tu.GTP.ser2-tRNA + 8 EF-Tu.GTP.serT-tRNA + 48 EF-Tu.GTP.serV-tRNA + 40 EF-Tu.GTP.thr1-tRNA + 40 EF-Tu.GTP.thr2-tRNA + 8 EF-Tu.GTP.thr3-tRNA + 24 EF-Tu.GTP.thrU-tRNA + 24 EF-Tu.GTP.trpT-tRNA + 56 EF-Tu.GTP.tyr1-tRNA + 104 EF-Tu.GTP.val1-tRNA + 40 EF-Tu.GTP.val2-tRNA + 56 EF-Tu.GTP.val3-tRNA + 12000 mg2 + rib_ini_b2566_8 → rib_70_elo1_b2566_8_cplx | several | - | - | -
tl_elo_b2566_8_rib2 | 2392 H2O + rib_70_elo1_b2566_8_cplx → 2392 EF-G.GDP + 2392 EF-Tu.GDP + 128 ala1_tRNA + 48 ala2_tRNA + 152 arg1_tRNA + 96 asn1_tRNA + 136 asp1_tRNA + 8 cysT_tRNA + 8 fmet_tRNA + 72 gln1_tRNA + 192 glu1_tRNA + 104 gly1_tRNA + 16 glyT_tRNA + 48 glyU_tRNA + 4784 H+ + 64 hisR_tRNA + 208 ile1_tRNA + 120 leu1_tRNA + 24 leu2_tRNA + 56 leuU_tRNA + 8 leuW_tRNA + 168 lys1_tRNA + 72 met1_tRNA + 12000 mg2 + 72 phe1_tRNA + 4784 Phosphate + 56 pro1_tRNA + 16 pro2_tRNA + 8 proM_tRNA + rib_70_elo2_b2566_8_cplx + 40 ser1_tRNA + 32 ser2_tRNA + 8 serT_tRNA + 48 serV_tRNA + 40 thr1_tRNA + 40 thr2_tRNA + 8 thr3_tRNA + 24 thrU_tRNA + 24 trpT_tRNA + 56 tyr1_tRNA + 104 val1_tRNA + 40 val2_tRNA + 56 val3_tRNA | several | - | - | -
tl_elo_b2567_13_rib1 | 2925 EF-G.GTP + 117 EF-Tu.GTP.ala1-tRNA + 78 EF-Tu.GTP.ala2-tRNA + 208 EF-Tu.GTP.arg1-tRNA + 39 EF-Tu.GTP.argX-tRNA + 91 EF-Tu.GTP.asn1-tRNA + 130 EF-Tu.GTP.asp1-tRNA + 26 EF-Tu.GTP.cysT-tRNA + 117 EF-Tu.GTP.gln1-tRNA + 65 EF-Tu.GTP.gln2-tRNA + 273 EF-Tu.GTP.glu1-tRNA + 195 EF-Tu.GTP.gly1-tRNA + 13 EF-Tu.GTP.glyT-tRNA + 13 EF-Tu.GTP.glyU-tRNA + 91 EF-Tu.GTP.hisR-tRNA + 130 EF-Tu.GTP.ile1-tRNA + 156 EF-Tu.GTP.leu1-tRNA + 65 EF-Tu.GTP.leu2-tRNA + 78 EF-Tu.GTP.leuU-tRNA + 104 EF-Tu.GTP.leuZ-tRNA + 130 EF-Tu.GTP.lys1-tRNA + 26 EF-Tu.GTP.met1-tRNA + 91 EF-Tu.GTP.phe1-tRNA + 52 EF-Tu.GTP.pro1-tRNA + 13 EF-Tu.GTP.pro2-tRNA + 13 EF-Tu.GTP.proL-tRNA + 26 EF-Tu.GTP.proM-tRNA + 13 EF-Tu.GTP.ser2-tRNA + 26 EF-Tu.GTP.serT-tRNA + 143 EF-Tu.GTP.serV-tRNA + 26 EF-Tu.GTP.thr1-tRNA + 65 EF-Tu.GTP.thr2-tRNA + 39 EF-Tu.GTP.thr3-tRNA + 13 EF-Tu.GTP.thrU-tRNA + 13 EF-Tu.GTP.trpT-tRNA + 78 EF-Tu.GTP.tyr1-tRNA + 78 EF-Tu.GTP.val1-tRNA + 65 EF-Tu.GTP.val2-tRNA + 26 EF-Tu.GTP.val3-tRNA + 14625 mg2 + rib_ini_b2567_13 → rib_70_elo1_b2567_13_cplx | several | - | - | -
tl_elo_b2567_13_rib2 | 2912 H2O + rib_70_elo1_b2567_13_cplx → 2912 EF-G.GDP + 2912 EF-Tu.GDP + 117 ala1_tRNA + 78 ala2_tRNA + 208 arg1_tRNA + 39 argX_tRNA + 91 asn1_tRNA + 130 asp1_tRNA + 26 cysT_tRNA + 13 fmet_tRNA + 117 gln1_tRNA + 65 gln2_tRNA + 260 glu1_tRNA + 195 gly1_tRNA + 13 glyT_tRNA + 13 glyU_tRNA + 5824 H+ + 91 hisR_tRNA + 130 ile1_tRNA + 156 leu1_tRNA + 65 leu2_tRNA + 78 leuU_tRNA + 104 leuZ_tRNA + 130 lys1_tRNA + 26 met1_tRNA + 14625 mg2 + 91 phe1_tRNA + 5824 Phosphate + 52 pro1_tRNA + 13 pro2_tRNA + 13 proL_tRNA + 26 proM_tRNA + rib_70_elo2_b2567_13_cplx + 13 ser2_tRNA + 26 serT_tRNA + 143 serV_tRNA + 26 thr1_tRNA + 65 thr2_tRNA + 39 thr3_tRNA + 13 thrU_tRNA + 13 trpT_tRNA + 78 tyr1_tRNA + 78 val1_tRNA + 65 val2_tRNA + 26 val3_tRNA | several | - | - | -
tl_elo_b2567_1_rib1 | 225 EF-G.GTP + 9 EF-Tu.GTP.ala1-tRNA + 6 EF-Tu.GTP.ala2-tRNA + 16 EF-Tu.GTP.arg1-tRNA + 3 EF-Tu.GTP.argX-tRNA + 7 EF-Tu.GTP.asn1-tRNA + 10 EF-Tu.GTP.asp1-tRNA + 2 EF-Tu.GTP.cysT-tRNA + 9 EF-Tu.GTP.gln1-tRNA + 5 EF-Tu.GTP.gln2-tRNA + 21 EF-Tu.GTP.glu1-tRNA + 15 EF-Tu.GTP.gly1-tRNA + EF-Tu.GTP.glyT-tRNA + EF-Tu.GTP.glyU-tRNA + 7 EF-Tu.GTP.hisR-tRNA + 10 EF-Tu.GTP.ile1-tRNA + 12 EF-Tu.GTP.leu1-tRNA + 5 EF-Tu.GTP.leu2-tRNA + 6 EF-Tu.GTP.leuU-tRNA + 8 EF-Tu.GTP.leuZ-tRNA + 10 EF-Tu.GTP.lys1-tRNA + 2 EF-Tu.GTP.met1-tRNA + 7 EF-Tu.GTP.phe1-tRNA + 4 EF-Tu.GTP.pro1-tRNA + EF-Tu.GTP.pro2-tRNA + EF-Tu.GTP.proL-tRNA + 2 EF-Tu.GTP.proM-tRNA + EF-Tu.GTP.ser2-tRNA + 2 EF-Tu.GTP.serT-tRNA + 11 EF-Tu.GTP.serV-tRNA + 2 EF-Tu.GTP.thr1-tRNA + 5 EF-Tu.GTP.thr2-tRNA + 3 EF-Tu.GTP.thr3-tRNA + EF-Tu.GTP.thrU-tRNA + EF-Tu.GTP.trpT-tRNA + 6 EF-Tu.GTP.tyr1-tRNA + 6 EF-Tu.GTP.val1-tRNA + 5 EF-Tu.GTP.val2-tRNA + 2 EF-Tu.GTP.val3-tRNA + 1125 mg2 + rib_ini_b2567_1 → rib_70_elo1_b2567_1_cplx | several | - | - | -
tl_elo_b2567_1_rib2 | 224 H2O + rib_70_elo1_b2567_1_cplx → 224 EF-G.GDP + 224 EF-Tu.GDP + 9 ala1_tRNA + 6 ala2_tRNA + 16 arg1_tRNA + 3 argX_tRNA + 7 asn1_tRNA + 10 asp1_tRNA + 2 cysT_tRNA + fmet_tRNA + 9 gln1_tRNA + 5 gln2_tRNA + 20 glu1_tRNA + 15 gly1_tRNA + glyT_tRNA + glyU_tRNA + 448 H+ + 7 hisR_tRNA + 10 ile1_tRNA + 12 leu1_tRNA + 5 leu2_tRNA + 6 leuU_tRNA + 8 leuZ_tRNA + 10 lys1_tRNA + 2 met1_tRNA + 1125 mg2 + 7 phe1_tRNA + 448 Phosphate + 4 pro1_tRNA + pro2_tRNA + proL_tRNA + 2 proM_tRNA + rib_70_elo2_b2567_1_cplx + ser2_tRNA + 2 serT_tRNA + 11 serV_tRNA + 2 thr1_tRNA + 5 thr2_tRNA + 3 thr3_tRNA + thrU_tRNA + trpT_tRNA + 6 tyr1_tRNA + 6 val1_tRNA + 5 val2_tRNA + 2 val3_tRNA | several | - | - | -
tl_elo_b2567_6_rib1 | 1350 EF-G.GTP + 54 EF-Tu.GTP.ala1-tRNA + 36 EF-Tu.GTP.ala2-tRNA + 96 EF-Tu.GTP.arg1-tRNA + 18 EF-Tu.GTP.argX-tRNA + 42 EF-Tu.GTP.asn1-tRNA + 60 EF-Tu.GTP.asp1-tRNA + 12 EF-Tu.GTP.cysT-tRNA + 54 EF-Tu.GTP.gln1-tRNA + 30 EF-Tu.GTP.gln2-tRNA + 126 EF-Tu.GTP.glu1-tRNA + 90 EF-Tu.GTP.gly1-tRNA + 6 EF-Tu.GTP.glyT-tRNA + 6 EF-Tu.GTP.glyU-tRNA + 42 EF-Tu.GTP.hisR-tRNA + 60 EF-Tu.GTP.ile1-tRNA + 72 EF-Tu.GTP.leu1-tRNA + 30 EF-Tu.GTP.leu2-tRNA + 36 EF-Tu.GTP.leuU-tRNA + 48 EF-Tu.GTP.leuZ-tRNA + 60 EF-Tu.GTP.lys1-tRNA + 12 EF-Tu.GTP.met1-tRNA + 42 EF-Tu.GTP.phe1-tRNA + 24 EF-Tu.GTP.pro1-tRNA + 6 EF-Tu.GTP.pro2-tRNA + 6 EF-Tu.GTP.proL-tRNA + 12 EF-Tu.GTP.proM-tRNA + 6 EF-Tu.GTP.ser2-tRNA + 12 EF-Tu.GTP.serT-tRNA + 66 EF-Tu.GTP.serV-tRNA + 12 EF-Tu.GTP.thr1-tRNA + 30 EF-Tu.GTP.thr2-tRNA + 18 EF-Tu.GTP.thr3-tRNA + 6 EF-Tu.GTP.thrU-tRNA + 6 EF-Tu.GTP.trpT-tRNA + 36 EF-Tu.GTP.tyr1-tRNA + 36 EF-Tu.GTP.val1-tRNA + 30 EF-Tu.GTP.val2-tRNA + 12 EF-Tu.GTP.val3-tRNA + 6750 mg2 + rib_ini_b2567_6 → rib_70_elo1_b2567_6_cplx | several | - | - | -
tl_elo_b2567_6_rib2 | 1344 H2O + rib_70_elo1_b2567_6_cplx → 1344 EF-G.GDP + 1344 EF-Tu.GDP + 54 ala1_tRNA + 36 ala2_tRNA + 96 arg1_tRNA + 18 argX_tRNA + 42 asn1_tRNA + 60 asp1_tRNA + 12 cysT_tRNA + 6 fmet_tRNA + 54 gln1_tRNA + 30 gln2_tRNA + 120 glu1_tRNA + 90 gly1_tRNA + 6 glyT_tRNA + 6 glyU_tRNA + 2688 H+ + 42 hisR_tRNA + 60 ile1_tRNA + 72 leu1_tRNA + 30 leu2_tRNA + 36 leuU_tRNA + 48 leuZ_tRNA + 60 lys1_tRNA + 12 met1_tRNA + 6750 mg2 + 42 phe1_tRNA + 2688 Phosphate + 24 pro1_tRNA + 6 pro2_tRNA + 6 proL_tRNA + 12 proM_tRNA + rib_70_elo2_b2567_6_cplx + 6 ser2_tRNA + 12 serT_tRNA + 66 serV_tRNA + 12 thr1_tRNA + 30 thr2_tRNA + 18 thr3_tRNA + 6 thrU_tRNA + 6 trpT_tRNA + 36 tyr1_tRNA + 36 val1_tRNA + 30 val2_tRNA + 12 val3_tRNA | several | - | - | -